Cell Envelope Biosynthesis in Escherichia coli str. K-12 substr. MG1655
Subsystem of Model Exported from COBRA Toolbox (cnapy-org/CNApy-projects), a genome-scale metabolic model of Escherichia coli str. K-12 substr. MG1655. It holds 23 reactions and 23 genes.
The model file names no subsystems; reactions are grouped by the subsystem or pathway that their identifiers have in BiGG, VMH, KEGG or MetaCyc, so a group may be only a fragment of its pathway.

1. D-alanine-D-alanine ligase (reversible) (ALAALAr), EC 6.3.2.4
   2 D-Alanine + ATP <-> ADP + D-Alanyl-D-alanine + H+ + Phosphate  (cytoplasm)
   Genes: ddlA [b0381] or ddlB [b0092]

2. UDP-N-acetylmuramoyl-L-alanyl-D-glutamyl-meso-2,6-diaminopimeloyl-D-alanyl-D-alanine synthetase (UGMDDS), EC 6.3.2.10
   D-Alanyl-D-alanine + ATP + UDP-N-acetylmuramoyl-L-alanyl-D-gamma-glutamyl-meso-2,6-diaminopimelate -> ADP + H+ + Phosphate + UDP-N-acetylmuramoyl-L-alanyl-D-glutamyl-meso-2,6-diaminopimeloyl-D-alanyl-D-alanine  (cytoplasm)
   Genes: murF [b0086]

3. Phospho-N-acetylmuramoyl-pentapeptide-transferase (meso-2,6-diaminopimelate) (PAPPT3), EC 2.7.8.13
   Undecaprenyl phosphate + UDP-N-acetylmuramoyl-L-alanyl-D-glutamyl-meso-2,6-diaminopimeloyl-D-alanyl-D-alanine -> Undecaprenyl-diphospho-N-acetylmuramoyl-L-alanyl-D-glutamyl-meso-2,6-diaminopimeloyl-D-alanyl-D-alanine + UMP  (cytoplasm)
   Genes: mraY [b0087]

4. UDP-N-acetylglucosamine-N-acetylmuramyl-(pentapeptide)pyrophosphoryl-undecaprenol N-acetylglucosamine transferase (UAGPT3), EC 2.4.1.227
   UDP-N-acetyl-D-glucosamine + Undecaprenyl-diphospho-N-acetylmuramoyl-L-alanyl-D-glutamyl-meso-2,6-diaminopimeloyl-D-alanyl-D-alanine -> H+ + Undecaprenyl-diphospho-N-acetylmuramoyl-(N-acetylglucosamine)-L-ala-D-glu-meso-2,6-diaminopimeloyl-D-ala-D-ala + UDP  (cytoplasm)
   Genes: murG [b0090]

5. Fatty-acid-CoA thioesterase (dodecanoate) (FACOAE120), EC 3.1.2.2
   Dodecanoyl-CoA (n-C12:0CoA) + H2O -> Dodecanoate (n-C12:0) + CoA + H+  (cytoplasm)
   Genes: tesB [b0452]

6. Acyl-[acyl-carrier-protein] synthetase  (n-C12:0) (AACPS7), EC 6.2.1.
   Acyl carrier protein + ATP + Dodecanoate (n-C12:0) -> AMP + Dodecanoyl-ACP (n-C12:0ACP) + Diphosphate  (cytoplasm)
   Genes: aas [b2836] and acpP [b1094]

7. 3-oxoacyl-[acyl-carrier-protein] synthase (n-C14:0) (3OAS140), EC 2.3.1.86
   Dodecanoyl-ACP (n-C12:0ACP) + Malonyl-[acyl-carrier protein] + H+ -> Acyl carrier protein + 3-Oxotetradecanoyl-[acyl-carrier protein] + CO2  (cytoplasm)
   Genes: fabB [b2323] or fabF [b1095]

8. 3-oxoacyl-[acyl-carrier-protein] reductase (n-C14:0) (3OAR140), EC 2.3.1.86, 2.3.1.-, 2.3.1.85, 1.1.1.100
   3-Oxotetradecanoyl-[acyl-carrier protein] + H+ + NADPH <-> (R)-3-Hydroxytetradecanoyl-[acyl-carrier protein] + NADP+  (cytoplasm)
   Genes: fabG [b1093]

9. Acyl-[acyl-carrier-protein] synthetase  (n-C16:0) (AACPS3), EC 6.2.1.20
   Acyl carrier protein + ATP + Hexadecanoate (n-C16:0) -> AMP + Palmitoyl-ACP (n-C16:0ACP) + Diphosphate  (cytoplasm)
   Genes: aas [b2836] and acpP [b1094]

10. Acyl-[acyl-carrier-protein] synthetase  (n-C16:1) (AACPS4)
   Acyl carrier protein + ATP + Hexadecenoate (n-C16:1) -> AMP + Cis-hexadec-9-enoyl-[acyl-carrier protein] (n-C16:1) + Diphosphate  (cytoplasm)
   Genes: aas [b2836] and acpP [b1094]

11. Fatty-acid-CoA thioesterase (hexadecanoate) (FACOAE160), EC 3.1.2.22, 3.1.2.2
   H2O + Palmitoyl-CoA (n-C16:0CoA) -> CoA + H+ + Hexadecanoate (n-C16:0)  (cytoplasm)
   Genes: tesB [b0452]

12. Fatty-acid-CoA thioesterase (hexadecenoate) (FACOAE161)
   H2O + Hexadecenoyl-CoA (n-C16:1CoA) -> CoA + H+ + Hexadecenoate (n-C16:1)  (cytoplasm)
   Genes: tesB [b0452]

13. Glucosamine-1-phosphate N-acetyltransferase (G1PACT), EC 2.3.1.4, 2.3.1.157
   Acetyl-CoA + D-Glucosamine 1-phosphate -> N-Acetyl-D-glucosamine 1-phosphate + CoA + H+  (cytoplasm)
   Genes: glmU [b3730]

14. UDP-N-acetylglucosamine diphosphorylase (UAGDP), EC 2.7.7.23
   N-Acetyl-D-glucosamine 1-phosphate + H+ + UTP -> Diphosphate + UDP-N-acetyl-D-glucosamine  (cytoplasm)
   Genes: glmU [b3730]

15. UDP-N-acetylglucosamine 1-carboxyvinyltransferase (UAGCVT), EC 2.5.1.7
   Phosphoenolpyruvate + UDP-N-acetyl-D-glucosamine -> Phosphate + UDP-N-acetyl-3-O-(1-carboxyvinyl)-D-glucosamine  (cytoplasm)
   Genes: murA [b3189]

16. UDP-N-acetylenolpyruvoylglucosamine reductase (UAPGR), EC 1.3.1.98
   H+ + NADPH + UDP-N-acetyl-3-O-(1-carboxyvinyl)-D-glucosamine -> NADP+ + UDP-N-acetylmuramate  (cytoplasm)
   Genes: murB [b3972]

17. UDP-N-acetylmuramoyl-L-alanine synthetase (UAMAS), EC 6.3.2.8
   L-Alanine + ATP + UDP-N-acetylmuramate -> ADP + H+ + Phosphate + UDP-N-acetylmuramoyl-L-alanine  (cytoplasm)
   Genes: murC [b0091]

18. UDP-N-acetylmuramoyl-L-alanyl-D-glutamate synthetase (UAMAGS), EC 6.3.2.9
   ATP + D-Glutamate + UDP-N-acetylmuramoyl-L-alanine -> ADP + H+ + Phosphate + UDP-N-acetylmuramoyl-L-alanyl-D-glutamate  (cytoplasm)
   Genes: murD [b0088]

19. UDP-N-acetylmuramoyl-L-alanyl-D-glutamyl-meso-2,6-diaminopimelate synthetase (UAAGDS), EC 6.3.2.13
   Meso-2,6-Diaminoheptanedioate + ATP + UDP-N-acetylmuramoyl-L-alanyl-D-glutamate -> ADP + H+ + Phosphate + UDP-N-acetylmuramoyl-L-alanyl-D-gamma-glutamyl-meso-2,6-diaminopimelate  (cytoplasm)
   Genes: murE [b0085]

20. Glutamate racemase (GLUR), EC 5.1.1.3
   D-Glutamate <-> L-Glutamate  (cytoplasm)
   Genes: murI [b3967]

21. Glutamine-fructose-6-phosphate transaminase (GF6PTA), EC 2.6.1.16
   D-Fructose 6-phosphate + L-Glutamine -> D-Glucosamine 6-phosphate + L-Glutamate  (cytoplasm)
   Genes: glmS [b3729]

22. Phosphoglucosamine mutase (PGAMT), EC 5.4.2.10
   D-Glucosamine 1-phosphate <-> D-Glucosamine 6-phosphate  (cytoplasm)
   Genes: glmM [b3176]

23. Undecaprenyl-diphosphatase (UDCPDP)
   H2O + Undecaprenyl diphosphate -> H+ + Phosphate + Undecaprenyl phosphate  (cytoplasm)
   Genes: ybjG [b0841] or pgpB [b1278] or bacA [b3057]